AGORA2 Enterococcus faecium E1578: Phenylalanine metabolism
Organism: Enterococcus faecium E1578
11 reactions and 14 genes.

1. 3-deoxy-D-arabino-heptulosonate 7-phosphate synthetase (DDPA), EC 4.1.2.15
   D-Erythrose 4-phosphate + H2O + Phosphoenolpyruvate => 2-Dehydro-3-deoxy-D-arabino-heptonate 7-phosphate + phosphate  (cytosol)
   Genes: OIC_RS10975 and unknown genes

2. 3-dehydroquinate synthase (DHQS), EC 4.2.3.4
   2-Dehydro-3-deoxy-D-arabino-heptonate 7-phosphate => 3-Dehydroquinate + phosphate  (cytosol)
   Genes: OIC_RS10980

3. 3-dehydroquinate dehydratase, irreversible (DHQTi), EC 4.2.1.10
   3-Dehydroquinate => 3-Dehydroshikimate + H2O  (cytosol)
   Genes: OIC_RS10325

4. shikimate dehydrogenase (SHK3Dr), EC 1.1.1.25
   3-Dehydroshikimate + H+ + NADPH <=> NADP+ + Shikimate  (cytosol)
   Genes: OIC_RS12295

5. shikimate kinase (SHKK), EC 2.7.1.71
   ATP + Shikimate => ADP + H+ + Shikimate 5-phosphate  (cytosol)
   Genes: 1138900.3.1077_1.peg

6. 3-phosphoshikimate 1-carboxyvinyltransferase (PSCVT), EC 2.5.1.19
   Phosphoenolpyruvate + Shikimate 5-phosphate <=> 5-O-(1-Carboxyvinyl)-3-phosphoshikimate + phosphate  (cytosol)
   Genes: 1138900.3.1076_6.peg

7. chorismate synthase (CHORS), EC 4.2.3.5
   5-O-(1-Carboxyvinyl)-3-phosphoshikimate => chorismate + phosphate  (cytosol)
   Genes: 1138900.3.1074_9.peg

8. chorismate mutase (CHORM), EC 5.4.99.5
   chorismate => Prephenate  (cytosol)
   Genes: 1138900.3.179_10.peg

9. L-arogenate:2-oxoglutarate aminotransferase (LARGNAT), EC 2.6.1.57
   L-Arogenate + Oxaloacetate <=> L-aspartate + Prephenate  (cytosol)
   Genes: 1138900.3.1986_21.peg or 1138900.3.449_18.peg or 1138900.3.520_21.peg or 1138900.3.702_21.peg or 1138900.3.847_21.peg

10. prephenate dehydratase (PPNDH), EC 4.2.1.51
   H+ + Prephenate => CO2 + H2O + keto-phenylpyruvate  (cytosol)
   Genes: 1138900.3.1078_13.peg

11. Phenylalanine Transaminase (PHETA1), EC 2.6.1.1, 2.6.1.42, 2.6.1.5, 2.6.1.57, 2.6.1.58, 2.6.1.9
   2-Oxoglutarate + L-phenylalanine <=> L-glutamate + keto-phenylpyruvate  (cytosol)
   Genes: 1138900.3.1986_21.peg or 1138900.3.449_18.peg or 1138900.3.520_21.peg or 1138900.3.702_21.peg or 1138900.3.847_21.peg

Genes: 1138900.3.179_10.peg, 1138900.3.1074_9.peg, OIC_RS10975, OIC_RS10980, OIC_RS10325, 1138900.3.1986_21.peg, 1138900.3.449_18.peg, 1138900.3.520_21.peg, 1138900.3.702_21.peg, 1138900.3.847_21.peg, 1138900.3.1078_13.peg, 1138900.3.1076_6.peg, OIC_RS12295, 1138900.3.1077_1.peg